AGORA2 Staphylococcus aureus M0197: Starch and sucrose metabolism
Organism: Staphylococcus aureus M0197
5 reactions and 3 genes.

1. beta-fructofuranosidase (FFSD), EC 3.2.1.26
   Water + Sucrose 6-phosphate -> D-Fructose + D-Glucose 6-phosphate  (cytosol)

2. Alpha-Glucosidase (MALT), EC 3.2.1.20
   Water + Maltose -> 2 D-glucose  (cytosol)
   Genes: SWY_RS15590

3. maltose-6-phosphate hydrolase (MALT6PH), EC 3.2.1.122
   Water + Maltose 6-phosphate -> D-Glucose 6-phosphate + D-glucose  (cytosol)

4. maltose O-acetyltransferase (MALTATr), EC 2.3.1.79
   Acetyl-CoA + Maltose <-> Acetyl-maltose + Coenzyme A  (cytosol)
   Genes: SWY_RS07005

5. trehalose-6-phosphate hydrolase (TRE6PH), EC 3.2.1.93
   Water + alpha,alpha-Trehalose 6-phosphate -> D-Glucose 6-phosphate + D-glucose  (cytosol)
   Genes: SWY_RS09905

Genes: SWY_RS15590, SWY_RS07005, SWY_RS09905